Glucocorticoid biosynthesis in Homo sapiens
Subsystem of blankName (saracardoso/Metabolic_Models), a genome-scale metabolic model of Homo sapiens. It holds 11 reactions and 8 genes.

1. MAR01979, EC 1.1.1.145
   NAD+ + pregnenolone → H+ + NADH + pregn-5-ene-3,20-dione  (cytosol)
   Genes: HSD3B1 or HSD3B2
   Evidence: PMID 2243100, 2770297, 1944309, 12832414 Closed in the default model.

2. MAR01980, EC 5.3.3.1
   pregn-5-ene-3,20-dione → progesterone  (cytosol)
   Genes: HSD3B1 or HSD3B2
   Evidence: PMID 2243100, 2770297, 1944309, 12832414 Closed in the default model.

3. MAR01981, EC 1.14.99.9
   H+ + NADPH + O2 + progesterone → 17alpha-hydroxyprogesterone + H2O + NADP+  (cytosol)
   Genes: CYP17A1
   Evidence: PMID 10406467

4. MAR01985, EC 1.14.99.-
   17alpha-hydroxyprogesterone + NADPH + O2 → 4-androstene-3,17-dione + acetate + H2O + NADP+  (cytosol)
   Genes: CYP17A1 or BCO2
   Evidence: PMID 7578007, 10049998, 10049998, 7578007

5. MAR01988, EC 1.14.99.10
   17alpha-hydroxyprogesterone + H+ + NADPH + O2 → 11-deoxycortisol + H2O + NADP+  (cytosol)
   Genes: CYP21A2
   Evidence: PMID 3487786, 3038528

6. MAR01987, EC 1.14.99.-
   17alpha-hydroxyprogesterone + NADPH + O2 → 4-androstene-3,17-dione + acetate + H2O + NADP+  (endoplasmic reticulum)
   Genes: CYP17A1 or BCO2
   Evidence: PMID 7578007, 10049998, 10049998, 7578007 Closed in the default model.

7. MAR01995, EC 1.14.15.4
   11-deoxycortisol + H+ + NADPH + O2 → cortisol + H2O + NADP+  (mitochondria)
   Genes: CYP11B1 or CYP11B2
   Evidence: PMID 2592361, 1741400, 9536209 Closed in the default model.

8. MAR02000, EC 1.14.15.4, 1.14.99.-
   cortisol + H+ + 2 NADPH + O2 → 11beta-hydroxyandrost-4-ene-3,17-dione + acetate + 2 H2O + 2 NADP+  (mitochondria)
   Genes: CYP17A1 or CYP11B1 or CYP11B2 or BCO2
   Evidence: PMID 10049998

9. MAR01996, EC 1.1.1.146
   cortisol + NADP+ → cortisone + H+ + NADPH  (cytosol)
   Genes: HSD11B1
   Evidence: PMID 1885595 Closed in the default model.

10. MAR01999, EC 1.14.15.4, 1.14.99.9
   cortisol + H+ + 2 NADPH + O2 → 11beta-hydroxyandrost-4-ene-3,17-dione + acetate + 2 H2O + 2 NADP+  (cytosol)
   Genes: CYP17A1 or CYP11B1 or CYP11B2 or BCO2
   Evidence: PMID 10049998

11. MAR02001, EC 1.14.15.4, 1.14.99.-
   cortisol + H+ + 2 NADPH + O2 → 11beta-hydroxyandrost-4-ene-3,17-dione + acetate + 2 H2O + 2 NADP+  (endoplasmic reticulum)
   Genes: CYP17A1 or CYP11B1 or CYP11B2 or BCO2
   Evidence: PMID 10049998 Closed in the default model.

Genes: HSD3B1, HSD3B2, CYP17A1, BCO2, CYP21A2, CYP11B1, CYP11B2, HSD11B1